# Cobalamin transport and metabolism - Rhizobium sp. 32-5/1
KEGG pathway rhio04980
Organism: Rhizobium sp. 32-5/1 (Prokaryotes > Bacteria > Alphaproteobacteria > Rhizobium)
Derived from the reference map by orthology, which does not show that the pathway is active here.
Only part of this genome's gene assignments is listed here.
Class: Organismal Systems > Digestive system

Interactions and regulation (reference wiring, genes placed by orthology)
Cobamide coenzyme activates scpA.

Genes
scpA (P6U16_12095): methylmalonyl-CoA mutase [K01847; EC 5.4.99.2]
